# Fructose and mannose metabolism - Escherichia coli O44:H18 042 (EAEC)
KEGG pathway elo00051
Organism: Escherichia coli O44:H18 042 (EAEC) (Prokaryotes > Bacteria > Enterobacteria > Escherichia)
Projected from a reference pathway through KEGG orthologs, so not all of it need apply to this organism.
Class: Metabolism > Carbohydrate metabolism

[GDP-Man biosynthesis, Fru-6P => GDP-Man (module M01000, complete in this genome)]
1. D-Fructose 6-phosphate <=> D-Mannose 6-phosphate. D-Mannose 6-phosphate <=> D-Fructose 6-phosphate (R00772, EC 5.3.1.8). Catalysed by mannose-6-phosphate isomerase: manA (EC042_1781).
2. D-Mannose 6-phosphate <=> D-Mannose 1-phosphate (R01818, EC 5.4.2.8). Catalysed by phosphomannomutase: EC042_2275, manB (EC042_2285).
3. D-Mannose 1-phosphate => GDP-mannose. GTP + D-Mannose 1-phosphate <=> Diphosphate + GDP-mannose (R00885, EC 2.7.7.13). Catalysed by mannose-1-phosphate guanylyltransferase: EC042_2276, manC (EC042_2286).

[GDP-L-Fuc biosynthesis, GDP-Man => GDP-L-Fuc (module M01016, complete in this genome)]
1. GDP-mannose => GDP-4-dehydro-6-deoxy-D-mannose. GDP-mannose <=> GDP-4-dehydro-6-deoxy-D-mannose + H2O (R00888, EC 4.2.1.47). Catalysed by GDPmannose 4,6-dehydratase: gmd (EC042_2290).
2. GDP-4-dehydro-6-deoxy-D-mannose => GDP-L-fucose. GDP-L-fucose + NADP+ <=> GDP-4-dehydro-6-deoxy-D-mannose + NADPH + H+ (R05692, EC 1.1.1.271). Catalysed by GDP-L-fucose synthase: fcl (EC042_2289).

[Further reactions]
  D-Fructose => D-Fructose 6-phosphate. ATP + D-Fructose <=> ADP + D-Fructose 6-phosphate (R00760, EC 2.7.1.4). Catalysed by fructokinase: mak (EC042_0427).
  D-Fructose 6-phosphate => D-Fructose 1,6-bisphosphate. ATP + D-Fructose 6-phosphate <=> ADP + D-Fructose 1,6-bisphosphate (R00756, EC 2.7.1.11). Catalysed by 6-phosphofructokinase 1: pfkA (EC042_4290); 6-phosphofructokinase 2: pfkB (EC042_1888).
  D-Fructose 1,6-bisphosphate => D-Fructose 6-phosphate. D-Fructose 1,6-bisphosphate + H2O <=> D-Fructose 6-phosphate + Orthophosphate (R00762, EC 3.1.3.11). Catalysed by fructose-1,6-bisphosphatase II: EC042_3139, glpX (EC042_4299); fructose-1,6-bisphosphatase I: fbp (EC042_4710).
  D-Fructose 1,6-bisphosphate <=> D-Glyceraldehyde 3-phosphate. D-Fructose 1,6-bisphosphate <=> Glycerone phosphate + D-Glyceraldehyde 3-phosphate (R01068, EC 4.1.2.13). Catalysed by fructose-bisphosphate aldolase, class II: fbaA (EC042_3134); fructose-bisphosphate aldolase, class I: fbaB (EC042_2329).
  D-Glyceraldehyde 3-phosphate <=> Glycerone phosphate (R01015, EC 5.3.1.1). Catalysed by triosephosphate isomerase (TIM): tpiA (EC042_4293).
  D-Fructose 1-phosphate <=> Glycerone phosphate + D-Glyceraldehyde (R02568, EC 4.1.2.13). Catalysed by fructose-bisphosphate aldolase, class II: fbaA; fructose-bisphosphate aldolase, class I: fbaB.
  D-Fructose 1-phosphate => D-Fructose 1,6-bisphosphate. ATP + D-Fructose 1-phosphate <=> ADP + D-Fructose 1,6-bisphosphate (R13203, EC 2.7.1.56). Catalysed by 1-phosphofructokinase: fruK (EC042_2401).
  D-Fructose => D-Fructose 1-phosphate. Protein N(pi)-phospho-L-histidine + D-Fructose <=> Protein histidine + D-Fructose 1-phosphate (R03232, EC 2.7.1.202). Catalysed by fructose PTS system EIIBC or EIIC component: fruA (EC042_2400).
  D-Mannose => D-Mannose 6-phosphate. Protein N(pi)-phospho-L-histidine + D-Mannose <=> Protein histidine + D-Mannose 6-phosphate (R02630, EC 2.7.1.191). Catalysed by mannose PTS system EIIAB component: manX (EC042_1982); mannose PTS system EIIC component: manY (EC042_1983); mannose PTS system EIID component: manZ (EC042_1984).
  2-(alpha-D-Mannosyl)-3-phosphoglycerate => 2-O-(alpha-D-Mannosyl)-D-glycerate. 2-(alpha-D-Mannosyl)-3-phosphoglycerate + H2O <=> 2-O-(alpha-D-Mannosyl)-D-glycerate + Orthophosphate (R05790, EC 3.1.3.70). Catalysed by mannosyl-3-phosphoglycerate phosphatase: EC042_2113.
  L-Rhamnose <=> L-Rhamnulose (R02437, EC 5.3.1.14). Catalysed by L-rhamnose isomerase: rhaA (EC042_4276).
  L-Rhamnulose => L-Rhamnulose 1-phosphate. ATP + L-Rhamnulose <=> ADP + L-Rhamnulose 1-phosphate (R03014, EC 2.7.1.5). Catalysed by rhamnulokinase: rhaB (EC042_4277).
  L-Rhamnulose 1-phosphate => (S)-Lactaldehyde + Glycerone phosphate. L-Rhamnulose 1-phosphate <=> Glycerone phosphate + (S)-Lactaldehyde (R02263, EC 4.1.2.19). Catalysed by rhamnulose-1-phosphate aldolase: rhaD (EC042_4275).
  2-Dehydro-3-deoxy-L-rhamnonate => (S)-Lactaldehyde. 2-Dehydro-3-deoxy-L-rhamnonate <=> (S)-Lactaldehyde + Pyruvate (R02261, EC 4.1.2.53). Catalysed by 2-dehydro-3-deoxy-L-rhamnonate aldolase: EC042_2489.
  D-Sorbitol <=> D-Fructose. D-Sorbitol + NAD+ <=> D-Fructose + NADH + H+ (R00875, EC 1.1.1.14). Catalysed by L-iditol 2-dehydrogenase: EC042_1940.
  alpha-D-Glucose <=> D-Fructose (R00878, EC 5.3.1.5). Catalysed by xylose isomerase: xylA (EC042_3871).
  D-Sorbitol => Sorbitol 6-phosphate. Protein N(pi)-phospho-L-histidine + D-Sorbitol <=> Protein histidine + Sorbitol 6-phosphate (R05820, EC 2.7.1.198). Catalysed by glucitol/sorbitol PTS system EIIA component: srlB (EC042_2897); glucitol/sorbitol PTS system EIIB component: srlE (EC042_2896); glucitol/sorbitol PTS system EIIC component: srlA (EC042_2895).
  Sorbitol 6-phosphate <=> Sorbose 1-phosphate. Sorbitol 6-phosphate + NADP+ <=> Sorbose 1-phosphate + NADPH + H+ (R03234, EC 1.1.1.-). Catalysed by L-sorbose 1-phosphate reductase: EC042_3140, sorE (EC042_4384).
  Sorbitol 6-phosphate <=> D-Fructose 6-phosphate. Sorbitol 6-phosphate + NAD+ <=> D-Fructose 6-phosphate + NADH + H+ (R07133, EC 1.1.1.140). Catalysed by sorbitol-6-phosphate 2-dehydrogenase: srlD (EC042_2898), sorD (EC042_4389).
  L-Fucose <=> L-Fuculose (R03163, EC 5.3.1.25, 5.3.1.3). Catalysed by L-fucose/D-arabinose isomerase: fucI (EC042_3001).
  L-Fuculose => L-Fuculose 1-phosphate. ATP + L-Fuculose <=> ADP + L-Fuculose 1-phosphate (R03241, EC 2.7.1.51). Catalysed by L-fuculokinase: fucK (EC042_3002).
  L-Fuculose 1-phosphate => (S)-Lactaldehyde + Glycerone phosphate. L-Fuculose 1-phosphate <=> Glycerone phosphate + (S)-Lactaldehyde (R02262, EC 4.1.2.17). Catalysed by L-fuculose-phosphate aldolase: fucA (EC042_2998).
  D-Allose 6-phosphate <=> D-Allulose 6-phosphate (R09030, EC 5.3.1.6). Catalysed by ribose 5-phosphate isomerase B: EC042_4457.
  L-Sorbose => Sorbose 1-phosphate. Protein N(pi)-phospho-L-histidine + L-Sorbose <=> Protein histidine + Sorbose 1-phosphate (R04076, EC 2.7.1.206). Catalysed by sorbose PTS system EIIA component: sorF (EC042_4388); sorbose PTS system EIIB component: sorB (EC042_4387); sorbose PTS system EIIC component: sorA (EC042_4386); sorbose PTS system EIID component: sorM (EC042_4385).
  alpha-L-Fucopyranose <=> beta-L-Fucopyranose (R10764, EC 5.1.3.29). Catalysed by L-fucose mutarotase: fucU (EC042_3003).
  D-Mannitol 1-phosphate <=> D-Fructose 6-phosphate. D-Mannitol 1-phosphate + NAD+ <=> D-Fructose 6-phosphate + NADH + H+ (R00758, EC 1.1.1.17). Catalysed by mannitol-1-phosphate 5-dehydrogenase: mtlD (EC042_3907).
  D-Mannitol 1-phosphate <=> Mannitol. D-Mannitol 1-phosphate + H2O <=> Mannitol + Orthophosphate (R02167, EC 3.1.3.22). Catalysed by mannitol-1-/sugar-/sorbitol-6-phosphatase: EC042_2534; mannitol-1-/sugar-/sorbitol-6-/2-deoxyglucose-6-phosphatase: EC042_1892.
  Mannitol => D-Mannitol 1-phosphate. Protein N(pi)-phospho-L-histidine + Mannitol <=> Protein histidine + D-Mannitol 1-phosphate (R02704, EC 2.7.1.197). Catalysed by mannitol PTS system EIIA component: cmtB (EC042_3142); mannitol PTS system EIICBA or EIICB component: cmtA (EC042_3141), mtlA (EC042_3906).

[Modules complete in this genome]
  GDP-L-Fuc biosynthesis, GDP-Man => GDP-L-Fuc (M01016)
  GDP-Man biosynthesis, Fru-6P => GDP-Man (M01000)
